A KEGG organism pathway
Organism: Cereibacter sphaeroides 2.4.1 (Prokaryotes > Bacteria > Alphaproteobacteria > Cereibacter) (part 7 of 9)
Derived from the reference map by orthology, which does not show that the pathway is active here.

[Further reactions]
* 2-Hydroxy-6-oxoocta-2,4,7-trienoate <=> 3-Vinylcatechol. 3-Vinylcatechol + Oxygen <=> 2-Hydroxy-6-oxoocta-2,4,7-trienoate (R05404, EC 1.13.11.2). Catalysed by catechol 2,3-dioxygenase: RSP_3021; catechol 2,3-dioxygenase: RSP_2217.
* 2-Methylprop-2-enoyl-CoA <=> (S)-3-Hydroxyisobutyryl-CoA. 2-Methylprop-2-enoyl-CoA + H2O <=> (S)-3-Hydroxyisobutyryl-CoA (R04224, EC 4.2.1.17). Catalysed by 3-hydroxyacyl-CoA dehydrogenase / enoyl-CoA hydratase / 3-hydroxybutyryl-CoA epimerase: RSP_2196.
* (S)-3-Hydroxyisobutyrate <=> (S)-Methylmalonate semialdehyde. (S)-3-Hydroxyisobutyrate + NAD+ <=> (S)-Methylmalonate semialdehyde + NADH + H+ (R05066, EC 1.1.1.31). Catalysed by 3-hydroxyisobutyrate dehydrogenase: RSP_0154, RSP_3171.
* (S)-Methylmalonate semialdehyde <=> Propanoyl-CoA. (S)-Methylmalonate semialdehyde + CoA + NAD+ <=> Propanoyl-CoA + CO2 + NADH + H+ (R00935, EC 1.2.1.27). Catalysed by malonate-semialdehyde dehydrogenase (acetylating) / methylmalonate-semialdehyde dehydrogenase: RSP_2962.
* (S)-Methylmalonate semialdehyde <=> Methylmalonate. (S)-Methylmalonate semialdehyde + NAD+ + H2O <=> Methylmalonate + NADH + H+ (R03869, EC 1.2.1.3). Catalysed by aldehyde dehydrogenase (NAD+): RSP_1507, RSP_2372, RSP_3740.
* Phosphatidylcholine <=> Phosphatidate. Phosphatidylcholine + H2O <=> Phosphatidate + Choline (R01310, EC 3.1.4.4). Catalysed by phospholipase D1/2: RSP_0113.
* D-Phenylalanine <=> Phenylpyruvate. D-Phenylalanine + H2O + Quinone <=> Phenylpyruvate + Ammonia + Hydroquinone (R01374, EC 1.4.5.1). Catalysed by D-amino-acid dehydrogenase: dadA1 (RSP_3113).
* D-Phenylalanine <=> Phenylpyruvate. D-Phenylalanine + 2-Oxoglutarate <=> Phenylpyruvate + D-Glutamate (R01582, EC 2.6.1.21). Catalysed by D-alanine transaminase: RSP_1768, RSP_3455.
* 2-Phenylacetamide <=> Phenylacetic acid. 2-Phenylacetamide + H2O <=> Phenylacetic acid + Ammonia (R02540, EC 3.5.1.4). Catalysed by amidase: RSP_3526.
* 3-Fumarylpyruvate <=> Fumarate + Pyruvate. 3-Fumarylpyruvate + H2O <=> Fumarate + Pyruvate (R01085, EC 3.7.1.20). Catalysed by fumarylpyruvate hydrolase: RSP_1562, RSP_3169.
* 4-Hydroxyphenylacetate <=> 3,4-Dihydroxyphenylacetate. 4-Hydroxyphenylacetate + Oxygen + NADH + H+ <=> 3,4-Dihydroxyphenylacetate + NAD+ + H2O (R02698, EC 1.14.14.9). Catalysed by flavin reductase (NADH): RSP_3957; 4-hydroxyphenylacetate 3-hydroxylase, reductase component: RSP_3017; 4-hydroxyphenylacetate 3-monooxygenase: RSP_3018.
* Mandelonitrile <=> Prunasin. Prunasin + H2O <=> Mandelonitrile + D-Glucose (R02558, EC 3.2.1.21). Catalysed by beta-glucosidase: RSP_2874.
* Prunasin <=> Amygdalin. Prunasin + D-Glucose <=> Amygdalin + H2O (R02985, EC 3.2.1.21). Catalysed by beta-glucosidase: RSP_2874.
* Quercetin <=> Isoquercitrin. Isoquercitrin + H2O <=> Quercetin + beta-D-Glucose (R13065, EC 3.2.1.21). Catalysed by beta-glucosidase: RSP_2874.
* Itaconate <=> Itaconyl-CoA. ATP + Itaconate + CoA <=> ADP + Orthophosphate + Itaconyl-CoA (R02404, EC 6.2.1.5). Catalysed by succinyl-CoA synthetase alpha subunit: sucD; succinyl-CoA synthetase beta subunit: sucC.
* D-Ribulose 5-phosphate <=> D-Ribulose. ATP + D-Ribulose <=> ADP + D-Ribulose 5-phosphate (R01526, EC 2.7.1.47). Catalysed by D-ribulokinase: RSP_3705.
* D-Ribulose <=> Ribitol. Ribitol + NAD+ <=> D-Ribulose + NADH + H+ (R01895, EC 1.1.1.56). Catalysed by ribitol 2-dehydrogenase: RSP_3704.
* GTP <=> GMP. GTP + H2O <=> GMP + Diphosphate (R00426, EC 3.6.1.9). Catalysed by nucleoside triphosphate diphosphatase: RSP_2912.
* GTP <=> Guanosine 3'-diphosphate 5'-triphosphate. ATP + GTP <=> AMP + Guanosine 3'-diphosphate 5'-triphosphate (R00429, EC 2.7.6.5). Catalysed by GTP diphosphokinase / guanosine-3',5'-bis(diphosphate) 3'-diphosphatase: spoT_relA (RSP_1670).
* Guanosine 3'-diphosphate 5'-triphosphate <=> Guanosine 3',5'-bis(diphosphate). Guanosine 3'-diphosphate 5'-triphosphate + H2O <=> Guanosine 3',5'-bis(diphosphate) + Orthophosphate (R03409, EC 3.6.1.11, 3.6.1.40). Catalysed by exopolyphosphatase / guanosine-5'-triphosphate,3'-diphosphate pyrophosphatase: RSP_0782, RSP_2771.
* Guanosine 3',5'-bis(diphosphate) <=> GDP. Guanosine 3',5'-bis(diphosphate) + H2O <=> GDP + Diphosphate (R00336, EC 3.1.7.2). Catalysed by GTP diphosphokinase / guanosine-3',5'-bis(diphosphate) 3'-diphosphatase: spoT_relA.
* GDP <=> GTP. GTP + Pyruvate <=> GDP + Phosphoenolpyruvate (R00430, EC 2.7.1.40). Catalysed by pyruvate kinase: pykA, RSP_1848.
* Guanine <=> GMP. GMP + Diphosphate <=> Guanine + 5-Phospho-alpha-D-ribose 1-diphosphate (R01229, EC 2.4.2.22, 2.4.2.8). Catalysed by hypoxanthine phosphoribosyltransferase: HPRT (RSP_2786); xanthine phosphoribosyltransferase: gpt (RSP_2342).
* Xanthine <=> Xanthosine 5'-phosphate. Xanthosine 5'-phosphate + Diphosphate <=> Xanthine + 5-Phospho-alpha-D-ribose 1-diphosphate (R02142, EC 2.4.2.22, 2.4.2.8). Catalysed by hypoxanthine phosphoribosyltransferase: HPRT; xanthine phosphoribosyltransferase: gpt.
* Xanthosine 5'-phosphate <=> Xanthosine. Xanthosine 5'-phosphate + H2O <=> Xanthosine + Orthophosphate (R02719, EC 3.1.3.5). Catalysed by 5'/3'-nucleotidase: surE; 5'-nucleotidase / UDP-sugar diphosphatase: RSP_0955.
* Xanthosine <=> Xanthine. Xanthosine + Orthophosphate <=> Xanthine + alpha-D-Ribose 1-phosphate (R02297, EC 2.4.2.1). Catalysed by purine-nucleoside phosphorylase: deoD.
* dGTP <=> dGMP. dGTP + H2O <=> dGMP + Diphosphate (R01855, EC 3.6.1.-). Catalysed by XTP/dITP diphosphohydrolase: ham1 (RSP_1222).
* dGTP <=> Deoxyguanosine. dGTP + H2O <=> Deoxyguanosine + Triphosphate (R01856, EC 3.1.5.1). Catalysed by dGTPase: RSP_1621, dgt (RSP_2659), RSP_3644.
* Deoxyguanosine <=> dGMP. dGMP + H2O <=> Deoxyguanosine + Orthophosphate (R01968, EC 3.1.3.5, 3.1.3.89). Catalysed by 5'/3'-nucleotidase: surE; 5'-nucleotidase: RSP_1516; 5'-nucleotidase / UDP-sugar diphosphatase: RSP_0955.
* Deoxyguanosine <=> Guanine. Deoxyguanosine + Orthophosphate <=> Guanine + 2-Deoxy-D-ribose 1-phosphate (R01969, EC 2.4.2.1). Catalysed by purine-nucleoside phosphorylase: deoD.
* Dihydrofolate <=> Folate. Dihydrofolate + NAD+ <=> Folate + NADH + H+ (R02235, EC 1.5.1.3). Catalysed by dihydrofolate reductase: folA.
* Folate <=> Tetrahydrofolate. Tetrahydrofolate + 2 NAD+ <=> Folate + 2 NADH + 2 H+ (R00937, EC 1.5.1.3). Catalysed by dihydrofolate reductase: folA.
* Tetrahydrofolate <=> 10-Formyltetrahydrofolate. 10-Formyltetrahydrofolate + H2O <=> Formate + Tetrahydrofolate (R00944, EC 3.5.1.10). Catalysed by formyltetrahydrofolate deformylase: purU (RSP_0944).
* Folinic acid <=> 5,10-Methenyltetrahydrofolate. ATP + Folinic acid + H+ <=> ADP + Orthophosphate + 5,10-Methenyltetrahydrofolate (R02301, EC 6.3.3.2). Catalysed by 5-formyltetrahydrofolate cyclo-ligase: RSP_1898.
* Tetrahydrofolate <=> 10-Formyltetrahydrofolate. L-Methionyl-tRNA + 10-Formyltetrahydrofolate <=> Tetrahydrofolate + N-Formylmethionyl-tRNA (R03940, EC 2.1.2.9). Catalysed by methionyl-tRNA formyltransferase: fmt (RSP_0875).
* Tetrahydrofolate <=> 5,10-Methenyltetrahydrofolate. 5'-Phosphoribosylglycinamide + 5,10-Methenyltetrahydrofolate + H2O <=> 5'-Phosphoribosyl-N-formylglycinamide + Tetrahydrofolate (R04326, EC 2.1.2.2). Catalysed by phosphoribosylglycinamide formyltransferase 1: RSP_1970.
* Folate <=> Tetrahydrofolate. Tetrahydrofolate + 2 NADP+ <=> Folate + 2 NADPH + 2 H+ (R00940, EC 1.5.1.3). Catalysed by dihydrofolate reductase: folA.
* Dihydrofolate <=> Folate. Dihydrofolate + NADP+ <=> Folate + NADPH + H+ (R02236, EC 1.5.1.3). Catalysed by dihydrofolate reductase: folA.
* L-Methionine <=> Methanethiol. O-Acetyl-L-homoserine + Methanethiol <=> L-Methionine + Acetate (R00651, EC 2.5.1.49). Catalysed by O-acetylhomoserine (thiol)-lyase: RSP_2431, RSP_4161.
* Thiosulfate <=> Sulfite. Thiosulfate + Cyanide ion <=> Sulfite + Thiocyanate (R01931, EC 2.8.1.1). Catalysed by thiosulfate/3-mercaptopyruvate sulfurtransferase: SseA, RSP_2738.
* AMP <=> Adenine. AMP + H2O <=> Adenine + D-Ribose 5-phosphate (R00182, EC 3.2.2.4). Catalysed by AMP nucleosidase: RSP_1387.
* Adenosine <=> Adenine. Adenosine + Orthophosphate <=> Adenine + alpha-D-Ribose 1-phosphate (R01561, EC 2.4.2.1). Catalysed by purine-nucleoside phosphorylase: deoD; purine-nucleoside/S-methyl-5'-thioadenosine phosphorylase / adenosine deaminase: RSP_1578.
* AMP <=> Adenine. AMP + Diphosphate <=> Adenine + 5-Phospho-alpha-D-ribose 1-diphosphate (R00190, EC 2.4.2.7). Catalysed by adenine phosphoribosyltransferase: apt (RSP_1836).
* ATP <=> AMP. ATP + H2O <=> AMP + Diphosphate (R00087, EC 3.6.1.9). Catalysed by nucleoside triphosphate diphosphatase: RSP_2912.
* dATP <=> dADP. dATP + Pyruvate <=> dADP + Phosphoenolpyruvate (R01138, EC 2.7.1.40). Catalysed by pyruvate kinase: pykA, RSP_1848.
* dADP <=> dAMP. ATP + dAMP <=> ADP + dADP (R01547, EC 2.7.4.3). Catalysed by adenylate kinase: RSP_0578, adk.
* dAMP <=> Deoxyadenosine. dAMP + H2O <=> Deoxyadenosine + Orthophosphate (R02088, EC 3.1.3.5, 3.1.3.89). Catalysed by 5'/3'-nucleotidase: surE; 5'-nucleotidase: RSP_1516; 5'-nucleotidase / UDP-sugar diphosphatase: RSP_0955.
* Deoxyadenosine <=> Deoxyinosine. Deoxyadenosine + H2O <=> Deoxyinosine + Ammonia (R02556, EC 3.5.4.4). Catalysed by adenosine deaminase: add.
* Deoxyadenosine <=> Adenine. Deoxyadenosine + Orthophosphate <=> Adenine + 2-Deoxy-D-ribose 1-phosphate (R02557, EC 2.4.2.1). Catalysed by purine-nucleoside phosphorylase: deoD.
* L-Methionine <=> L-Methionine S-oxide. L-Methionine + Thioredoxin disulfide + H2O <=> L-Methionine S-oxide + Thioredoxin (R02025, EC 1.8.4.14). Catalysed by L-methionine (R)-S-oxide reductase: RSP_1502.
* Cob(I)yrinate a,c diamide <=> Adenosyl cobyrinate a,c diamide. Cob(I)yrinate a,c diamide + ATP <=> Adenosyl cobyrinate a,c diamide + Triphosphate (R05220, EC 2.5.1.17). Catalysed by cob(I)alamin adenosyltransferase: pduO; cob(I)alamin adenosyltransferase: cobO.
* Phytyl diphosphate <=> Geranylgeranyl diphosphate. Geranylgeranyl diphosphate + 3 H+ + 3 NADPH <=> Phytyl diphosphate + 3 NADP+ (R02063, EC 1.3.1.83). Catalysed by geranylgeranyl diphosphate/geranylgeranyl-bacteriochlorophyllide a reductase: bchP (RSP_0277).
* 1-(5'-Phosphoribosyl)-5-amino-4-imidazolecarboxamide <=> 5-Amino-4-imidazolecarboxyamide. 1-(5'-Phosphoribosyl)-5-amino-4-imidazolecarboxamide + Diphosphate <=> 5-Amino-4-imidazolecarboxyamide + 5-Phospho-alpha-D-ribose 1-diphosphate (R04378, EC 2.4.2.7). Catalysed by adenine phosphoribosyltransferase: apt.
* Hypoxanthine <=> Adenine. Adenine + H2O <=> Hypoxanthine + Ammonia (R01244, EC 3.5.4.2). Catalysed by adenine deaminase: RSP_0985.
* Hypoxanthine <=> Deoxyinosine. Deoxyinosine + Orthophosphate <=> Hypoxanthine + 2-Deoxy-D-ribose 1-phosphate (R02748, EC 2.4.2.1). Catalysed by purine-nucleoside phosphorylase: deoD.
* IMP <=> Hypoxanthine. IMP + Diphosphate <=> Hypoxanthine + 5-Phospho-alpha-D-ribose 1-diphosphate (R01132, EC 2.4.2.8). Catalysed by hypoxanthine phosphoribosyltransferase: HPRT.
* all-trans-Neurosporene <=> Chloroxanthin. all-trans-Neurosporene + H2O <=> Chloroxanthin (R07532, EC 4.2.1.131). Catalysed by carotenoid 1,2-hydratase: crtC.
* Chloroxanthin <=> 3,4-Dihydrospheroidene. Chloroxanthin + S-Adenosyl-L-methionine <=> 3,4-Dihydrospheroidene + S-Adenosyl-L-homocysteine (R07533, EC 2.1.1.210). Catalysed by demethylspheroidene O-methyltransferase: crtF.
* Chloroxanthin <=> Demethylspheroidene (R07534, EC 1.3.99.27). Catalysed by 1-hydroxycarotenoid 3,4-desaturase: crtD.
* Demethylspheroidene <=> Spheroidene. Demethylspheroidene + S-Adenosyl-L-methionine <=> Spheroidene + S-Adenosyl-L-homocysteine (R07535, EC 2.1.1.210). Catalysed by demethylspheroidene O-methyltransferase: crtF.
* Spheroidene <=> Hydroxyspheroidene. Spheroidene + H2O <=> Hydroxyspheroidene (R07536, EC 4.2.1.131). Catalysed by carotenoid 1,2-hydratase: crtC.
* Hydroxyspheroidene <=> Hydroxyspheroidenone. Hydroxyspheroidene + 2 Oxygen + 4 Reduced ferredoxin + 4 H+ <=> Hydroxyspheroidenone + 3 H2O + 4 Oxidized ferredoxin (R07538, EC 1.14.15.9). Catalysed by spheroidene monooxygenase: crtA (RSP_0272).
* Spheroidene <=> Spheroidenone. Spheroidene + 2 Oxygen + 4 Reduced ferredoxin + 4 H+ <=> Spheroidenone + 3 H2O + 4 Oxidized ferredoxin (R07537, EC 1.14.15.9). Catalysed by spheroidene monooxygenase: crtA.
* Spheroidenone <=> Hydroxyspheroidenone. Spheroidenone + H2O <=> Hydroxyspheroidenone (R07539, EC 4.2.1.131). Catalysed by carotenoid 1,2-hydratase: crtC.
* Dimethylallyl diphosphate <=> tRNA containing 6-isopentenyladenosine. Dimethylallyl diphosphate + tRNA adenine <=> Diphosphate + tRNA containing 6-isopentenyladenosine (R01122, EC 2.5.1.75). Catalysed by tRNA dimethylallyltransferase: miaA (RSP_2704).
* 3-Methyl-2-oxobutanoic acid <=> [Dihydrolipoyllysine-residue (2-methylpropanoyl)transferase] S-(2-methylpropanoyl)dihydrolipoyllysine. 3-Methyl-2-oxobutanoic acid + Enzyme N6-(lipoyl)lysine <=> [Dihydrolipoyllysine-residue (2-methylpropanoyl)transferase] S-(2-methylpropanoyl)dihydrolipoyllysine + CO2 (R01701, EC 1.2.4.4). Catalysed by 2-oxoisovalerate dehydrogenase E1 component: RSP_1294.
* 2-Oxobutanoate <=> 2-(alpha-Hydroxypropyl)thiamine diphosphate. 2-Oxobutanoate + Thiamin diphosphate <=> 2-(alpha-Hydroxypropyl)thiamine diphosphate + CO2 (R10996, EC 1.2.4.4). Catalysed by 2-oxoisovalerate dehydrogenase E1 component: RSP_1294.
* 2-(alpha-Hydroxypropyl)thiamine diphosphate <=> Enzyme N6-(S-propyldihydrolipoyl)lysine. 2-(alpha-Hydroxypropyl)thiamine diphosphate + Enzyme N6-(lipoyl)lysine <=> Enzyme N6-(S-propyldihydrolipoyl)lysine + Thiamin diphosphate (R10997, EC 1.2.4.4). Catalysed by 2-oxoisovalerate dehydrogenase E1 component: RSP_1294.
* (S)-3-Methyl-2-oxopentanoic acid <=> [Dihydrolipoyllysine-residue (2-methylpropanoyl)transferase] S-(2-methylbutanoyl)dihydrolipoyllysine. (S)-3-Methyl-2-oxopentanoic acid + Enzyme N6-(lipoyl)lysine <=> [Dihydrolipoyllysine-residue (2-methylpropanoyl)transferase] S-(2-methylbutanoyl)dihydrolipoyllysine + CO2 (R04225, EC 1.2.4.4). Catalysed by 2-oxoisovalerate dehydrogenase E1 component: RSP_1294.
* alpha-D-Glucose <=> D-Fructose (R00878, EC 5.3.1.5). Catalysed by xylose isomerase: xylA (RSP_1176).
* D-Fructose <=> D-Fructose 6-phosphate. ATP + D-Fructose <=> ADP + D-Fructose 6-phosphate (R00760, EC 2.7.1.4). Catalysed by fructokinase: RSP_2257.
* D-Fructose 1-phosphate <=> Glycerone phosphate. D-Fructose 1-phosphate <=> Glycerone phosphate + D-Glyceraldehyde (R02568, EC 4.1.2.13). Catalysed by fructose-bisphosphate aldolase, class II: cfxA, cfxB; fructose-bisphosphate aldolase, class I: fbaB.
* D-Fructose 1-phosphate <=> D-Fructose 1,6-bisphosphate. ATP + D-Fructose 1-phosphate <=> ADP + D-Fructose 1,6-bisphosphate (R13203, EC 2.7.1.56). Catalysed by 1-phosphofructokinase: fruK (RSP_1787).
* D-Mannose <=> D-Mannose 6-phosphate. Protein N(pi)-phospho-L-histidine + D-Mannose <=> Protein histidine + D-Mannose 6-phosphate (R02630, EC 2.7.1.191). Catalysed by mannose PTS system EIIA component: RSP_1685.
* D-Fructose <=> D-Fructose 1-phosphate. Protein N(pi)-phospho-L-histidine + D-Fructose <=> Protein histidine + D-Fructose 1-phosphate (R03232, EC 2.7.1.202). Catalysed by fructose PTS system EIIBC or EIIC component: fruA (RSP_1788).
* alpha-D-Glucose <=> beta-D-Glucose (R01602, EC 5.1.3.3). Catalysed by aldose 1-epimerase: galM.
* beta-D-Glucose <=> beta-D-Glucose 6-phosphate. ATP + beta-D-Glucose <=> ADP + beta-D-Glucose 6-phosphate (R01600, EC 2.7.1.2). Catalysed by glucokinase: glk.
* CTP <=> CMP. CTP + H2O <=> CMP + Diphosphate (R00515, EC 3.6.1.9, 3.6.1.-). Catalysed by nucleoside triphosphate diphosphatase: RSP_2912; nucleoside triphosphate pyrophosphatase: RSP_0625, maf (RSP_1233).
* CMP <=> Cytidine. CMP + H2O <=> Cytidine + Orthophosphate (R00511, EC 3.1.3.5). Catalysed by 5'/3'-nucleotidase: surE; 5'-nucleotidase / UDP-sugar diphosphatase: RSP_0955.
* Cytidine <=> Uridine. Cytidine + H2O <=> Uridine + Ammonia (R01878, EC 3.5.4.5). Catalysed by cytidine deaminase: cdd (RSP_1594).
* Uracil <=> Cytosine. Cytosine + H2O <=> Uracil + Ammonia (R00974, EC 3.5.4.1). Catalysed by cytosine/creatinine deaminase: RSP_0341.
* Uracil <=> Pseudouridine 5'-phosphate. Uracil + D-Ribose 5-phosphate <=> Pseudouridine 5'-phosphate + H2O (R01055, EC 4.2.1.70). Catalysed by pseudouridylate synthase: RSP_2858.
* CDP <=> CMP. ATP + CMP <=> ADP + CDP (R00512, EC 2.7.4.25). Catalysed by CMP/dCMP kinase: RSP_3591.
* dCTP <=> dUTP. dCTP + H2O <=> dUTP + Ammonia (R02325, EC 3.5.4.13). Catalysed by dCTP deaminase: dcd (RSP_2609).
* dUDP <=> dUMP. ATP + dUMP <=> ADP + dUDP (R02098, EC 2.7.4.9). Catalysed by dTMP kinase: RSP_0551.
* L-Lysine <=> (3S)-3,6-Diaminohexanoate (R00461, EC 5.4.3.2). Catalysed by lysine 2,3-aminomutase: RSP_3227.
* D-Lysine <=> 6-Amino-2-oxohexanoate. D-Lysine + 2-Oxo acid <=> 6-Amino-2-oxohexanoate + D-Amino acid (R02851, EC 2.6.1.21). Catalysed by D-alanine transaminase: RSP_1768, RSP_3455.
* L-Serine <=> Dehydroalanine. L-Serine <=> Dehydroalanine + H2O (R00590, EC 4.3.1.17). Catalysed by L-serine dehydratase: sda.
* L-Serine <=> 5,10-Methylenetetrahydromethanopterin. L-Serine + 5,6,7,8-Tetrahydromethanopterin <=> 5,10-Methylenetetrahydromethanopterin + Glycine + H2O (R09099, EC 2.1.2.1). Catalysed by glycine hydroxymethyltransferase: SHMT.
* N-Acetyl-D-glucosamine <=> N-Acetyl-alpha-D-glucosamine 1-phosphate. N-Acetyl-D-glucosamine + ATP <=> N-Acetyl-alpha-D-glucosamine 1-phosphate + ADP (R08968, EC 2.7.1.162, 2.7.1.-). Catalysed by N-acetylmuramate 1-kinase: RSP_1523.
* Chitobiose <=> N-Acetyl-D-glucosamine. Chitobiose + H2O <=> 2 N-Acetyl-D-glucosamine (R00022, EC 3.2.1.52). Catalysed by beta-N-acetylhexosaminidase: RSP_2941.
* Uroporphyrinogen I <=> Coproporphyrinogen I. Uroporphyrinogen I <=> Coproporphyrinogen I + 4 CO2 (R04972, EC 4.1.1.37). Catalysed by uroporphyrinogen decarboxylase: hemE.
* Protoporphyrin <=> Magnesium protoporphyrin. ATP + Protoporphyrin + Magnesium cation + H2O <=> ADP + Orthophosphate + Magnesium protoporphyrin + 2 H+ (R03877, EC 6.6.1.1). Catalysed by magnesium chelatase subunit H: bchH (RSP_0287); magnesium chelatase subunit D: bchD (RSP_0274); magnesium chelatase subunit I: bchI (RSP_0273).
* Magnesium protoporphyrin <=> Magnesium protoporphyrin monomethyl ester. S-Adenosyl-L-methionine + Magnesium protoporphyrin <=> S-Adenosyl-L-homocysteine + Magnesium protoporphyrin monomethyl ester (R04237, EC 2.1.1.11). Catalysed by magnesium-protoporphyrin O-methyltransferase: bchM (RSP_0289).
* Links NADPH + Magnesium protoporphyrin monomethyl ester and NADP+ + Divinylprotochlorophyllide. Magnesium protoporphyrin monomethyl ester + 3 NADPH + 3 H+ + 3 Oxygen <=> Divinylprotochlorophyllide + 3 NADP+ + 5 H2O (R10068, EC 1.14.13.81). Catalysed by magnesium-protoporphyrin IX monomethyl ester (oxidative) cyclase: RSP_0294.
* Divinylprotochlorophyllide <=> Protochlorophyllide. Divinylprotochlorophyllide + 2 H+ <=> Protochlorophyllide (R06271). Catalysed by divinyl protochlorophyllide a 8-vinyl-reductase: bchJ (RSP_0280).
* Chlorophyllide <=> Chlorophyll a. Chlorophyllide + Phytyl diphosphate <=> Chlorophyll a + Diphosphate (R06284, EC 2.5.1.62). Catalysed by chlorophyll/bacteriochlorophyll a synthase: bchG (RSP_0279).
* Protochlorophyllide <=> Chlorophyllide. Chlorophyllide + Oxidized ferredoxin + 2 ADP + 2 Orthophosphate <=> Protochlorophyllide + Reduced ferredoxin + 2 ATP + 2 H2O (R06282, EC 1.3.7.7). Catalysed by light-independent protochlorophyllide reductase subunit L: bchL (RSP_0288); light-independent protochlorophyllide reductase subunit N: bchN (RSP_0285); light-independent protochlorophyllide reductase subunit B: bchB (RSP_0286).
* Divinylprotochlorophyllide <=> Protochlorophyllide. Divinylprotochlorophyllide + NADPH + H+ <=> Protochlorophyllide + NADP+ (R06896, EC 1.3.1.75). Catalysed by divinyl chlorophyllide a 8-vinyl-reductase: RSP_3070.
* Heme <=> Heme O. Heme + H2O + trans,trans-Farnesyl diphosphate <=> Heme O + Diphosphate (R07411, EC 2.5.1.141). Catalysed by heme o synthase: cox10 (RSP_1827).
* Heme O <=> Heme A. Heme O + H2O + 2 Acceptor <=> Heme A + 2 Reduced acceptor (R07412, EC 1.17.99.9). Catalysed by heme a synthase: cox15 (RSP_3831).
* Hydroxyproline <=> L-1-Pyrroline-3-hydroxy-5-carboxylate. Hydroxyproline + NAD+ <=> L-1-Pyrroline-3-hydroxy-5-carboxylate + NADH + H+ (R03291, EC 1.5.1.2). Catalysed by pyrroline-5-carboxylate reductase: proC.
* Hydroxyproline <=> L-1-Pyrroline-3-hydroxy-5-carboxylate. Hydroxyproline + NADP+ <=> L-1-Pyrroline-3-hydroxy-5-carboxylate + NADPH + H+ (R03293, EC 1.5.1.2). Catalysed by pyrroline-5-carboxylate reductase: proC.
* L-Proline <=> D-Proline (R01255, EC 5.1.1.4). Catalysed by proline racemase: RSP_3519.
* alpha-D-Ribose 1-phosphate <=> D-Ribose 5-phosphate (R01057, EC 5.4.2.2, 5.4.2.7). Catalysed by phosphoglucomutase: pgm; phosphopentomutase: deoB (RSP_1596).
* UMP <=> UTP. UTP + H2O <=> UMP + Diphosphate (R00662, EC 3.6.1.9, 3.6.1.-). Catalysed by nucleoside triphosphate diphosphatase: RSP_2912; nucleoside triphosphate pyrophosphatase: RSP_0625, maf.
* UMP <=> Uridine. UMP + H2O <=> Uridine + Orthophosphate (R00963, EC 3.1.3.5). Catalysed by 5'/3'-nucleotidase: surE; 5'-nucleotidase / UDP-sugar diphosphatase: RSP_0955.
* UMP <=> Uracil. UMP + Diphosphate <=> Uracil + 5-Phospho-alpha-D-ribose 1-diphosphate (R00966, EC 2.4.2.9). Catalysed by uracil phosphoribosyltransferase: RSP_1598.
* Thiamin diphosphate <=> Thiamin triphosphate. Thiamin diphosphate + ADP <=> Thiamin triphosphate + AMP (R11319, EC 2.7.4.3). Catalysed by adenylate kinase: RSP_0578, adk.
* Inositol 1-phosphate <=> myo-Inositol. Inositol 1-phosphate + H2O <=> myo-Inositol + Orthophosphate (R01185, EC 3.1.3.25). Catalysed by myo-inositol-1(or 4)-monophosphatase: RSP_0651, RSP_0917, suhB.
* myo-Inositol <=> 2,4,6/3,5-Pentahydroxycyclohexanone. myo-Inositol + NAD+ <=> 2,4,6/3,5-Pentahydroxycyclohexanone + NADH + H+ (R01183, EC 1.1.1.18). Catalysed by myo-inositol 2-dehydrogenase / D-chiro-inositol 1-dehydrogenase: RSP_3283, RSP_3670.
* 2,4,6/3,5-Pentahydroxycyclohexanone <=> 3D-3,5/4-Trihydroxycyclohexane-1,2-dione. 2,4,6/3,5-Pentahydroxycyclohexanone <=> 3D-3,5/4-Trihydroxycyclohexane-1,2-dione + H2O (R02782, EC 4.2.1.44). Catalysed by inosose dehydratase: iolE (RSP_3285).
* 3D-3,5/4-Trihydroxycyclohexane-1,2-dione <=> 5-Deoxy-D-glucuronate. 3D-3,5/4-Trihydroxycyclohexane-1,2-dione + H2O <=> 5-Deoxy-D-glucuronate (R08603, EC 3.7.1.22). Catalysed by 3D-(3,5/4)-trihydroxycyclohexane-1,2-dione acylhydrolase (decyclizing): iolD (RSP_3284).
* 5-Deoxy-D-glucuronate <=> 2-Deoxy-5-keto-D-gluconic acid (R08503, EC 5.3.1.30). Catalysed by 5-deoxy-glucuronate isomerase: iolB (RSP_3286).
* Links Menaquinol and Menaquinone. 2 Menaquinol + Oxygen + n H+ <=> 2 Menaquinone + 2 H2O + n H+ (R09492, EC 7.1.1.5). Catalysed by cytochrome aa3-600 menaquinol oxidase subunit II: qoxB (RSP_3098).
* Menaquinone <=> Menaquinol. Menaquinone + H+ + NADH <=> Menaquinol + NAD+ (R02964, EC 1.6.5.2). Catalysed by NAD(P)H dehydrogenase (quinone): wrbA (RSP_2335).
* 2-Polyprenyl-6-methoxyphenol <=> 2-Polyprenyl-6-methoxy-1,4-benzoquinone. 2-Polyprenyl-6-methoxyphenol + Oxygen <=> 2-Polyprenyl-6-methoxy-1,4-benzoquinone + H2O (R08773, EC 1.14.13.-). Catalysed by 2-octaprenyl-6-methoxyphenol hydroxylase: RSP_1492, RSP_1869.
* 2-Polyprenyl-6-methoxy-1,4-benzoquinone <=> 2-Polyprenyl-3-methyl-6-methoxy-1,4-benzoquinone. 2-Polyprenyl-6-methoxy-1,4-benzoquinone + S-Adenosyl-L-methionine <=> 2-Polyprenyl-3-methyl-6-methoxy-1,4-benzoquinone + S-Adenosyl-L-homocysteine (R08774). Catalysed by demethylmenaquinone methyltransferase / 2-methoxy-6-polyprenyl-1,4-benzoquinol methylase: ubiE.
* Links Ubiquinol and Ubiquinone. 2 Ubiquinol + Oxygen + 4 H+ <=> 2 Ubiquinone + 2 H2O + 4 H+ (R11325, EC 7.1.1.7). Catalysed by cytochrome bd ubiquinol oxidase subunit I: qxtA (RSP_3212); cytochrome bd ubiquinol oxidase subunit II: qxtB (RSP_3210).
* Carboxynorspermidine <=> Norspermidine. Carboxynorspermidine <=> Norspermidine + CO2 (R09082, EC 4.1.1.96). Catalysed by carboxynorspermidine decarboxylase: nspC (RSP_1474).
* meso-2,6-Diaminoheptanedioate <=> UDP-N-acetylmuramoyl-L-alanyl-gamma-D-glutamyl-meso-2,6-diaminopimelate. ATP + UDP-N-acetylmuramoyl-L-alanyl-D-glutamate + meso-2,6-Diaminoheptanedioate <=> ADP + Orthophosphate + UDP-N-acetylmuramoyl-L-alanyl-gamma-D-glutamyl-meso-2,6-diaminopimelate (R02788, EC 6.3.2.13). Catalysed by UDP-N-acetylmuramoyl-L-alanyl-D-glutamate--2,6-diaminopimelate ligase: murE (RSP_2099).
* UDP-N-acetylmuramoyl-L-alanyl-gamma-D-glutamyl-meso-2,6-diaminopimelate <=> UDP-N-acetylmuramoyl-L-alanyl-D-glutamyl-6-carboxy-L-lysyl-D-alanyl-D-alanine. ATP + UDP-N-acetylmuramoyl-L-alanyl-gamma-D-glutamyl-meso-2,6-diaminopimelate + D-Alanyl-D-alanine <=> ADP + Orthophosphate + UDP-N-acetylmuramoyl-L-alanyl-D-glutamyl-6-carboxy-L-lysyl-D-alanyl-D-alanine (R04617, EC 6.3.2.10). Catalysed by UDP-N-acetylmuramoyl-tripeptide--D-alanyl-D-alanine ligase: murF (RSP_2100).
* UDP-N-acetylmuramoyl-L-alanyl-D-glutamyl-6-carboxy-L-lysyl-D-alanyl-D-alanine <=> Undecaprenyl-diphospho-N-acetylmuramoyl-L-alanyl-D-glutamyl-meso-2,6-diaminopimeloyl-D-alanyl-D-alanine. UDP-N-acetylmuramoyl-L-alanyl-D-glutamyl-6-carboxy-L-lysyl-D-alanyl-D-alanine + di-trans,poly-cis-Undecaprenyl phosphate <=> UMP + Undecaprenyl-diphospho-N-acetylmuramoyl-L-alanyl-D-glutamyl-meso-2,6-diaminopimeloyl-D-alanyl-D-alanine (R05630, EC 2.7.8.13). Catalysed by phospho-N-acetylmuramoyl-pentapeptide-transferase: mraY (RSP_2101).
* Undecaprenyl-diphospho-N-acetylmuramoyl-L-alanyl-D-glutamyl-meso-2,6-diaminopimeloyl-D-alanyl-D-alanine <=> Undecaprenyl-diphospho-N-acetylmuramoyl-(N-acetylglucosamine)-L-alanyl-D-glutamyl-meso-2,6-diaminopimeloyl-D-alanyl-D-alanine. Undecaprenyl-diphospho-N-acetylmuramoyl-L-alanyl-D-glutamyl-meso-2,6-diaminopimeloyl-D-alanyl-D-alanine + UDP-N-acetyl-alpha-D-glucosamine <=> Undecaprenyl-diphospho-N-acetylmuramoyl-(N-acetylglucosamine)-L-alanyl-D-glutamyl-meso-2,6-diaminopimeloyl-D-alanyl-D-alanine + UDP (R05032, EC 2.4.1.227). Catalysed by UDP-N-acetylglucosamine--N-acetylmuramyl-(pentapeptide) pyrophosphoryl-undecaprenol N-acetylglucosamine transferase: murG (RSP_2107).
* UDP-glucose <=> D-Glucose 1-phosphate. UDP-glucose + H2O <=> UMP + D-Glucose 1-phosphate (R00287, EC 3.6.1.9). Catalysed by nucleoside triphosphate diphosphatase: RSP_2912.
* Sucrose <=> D-Glucose + D-Fructose. Sucrose + H2O <=> D-Fructose + D-Glucose (R00801, EC 3.2.1.20). Catalysed by alpha-glucosidase: RSP_1370.
* UDP-glucose <=> alpha,alpha'-Trehalose 6-phosphate. UDP-glucose + alpha-D-Glucose 6-phosphate <=> UDP + alpha,alpha'-Trehalose 6-phosphate (R02737, EC 2.4.1.15). Catalysed by trehalose 6-phosphate synthase: otsA (RSP_0948).
* alpha,alpha'-Trehalose 6-phosphate <=> alpha,alpha-Trehalose. alpha,alpha'-Trehalose 6-phosphate + H2O <=> alpha,alpha-Trehalose + Orthophosphate (R02778, EC 3.1.3.12). Catalysed by trehalose 6-phosphate phosphatase: ostB (RSP_0949).
* UDP-glucose <=> Cellulose. UDP-glucose + Cellulose <=> UDP + Cellulose (R02889, EC 2.4.1.12). Catalysed by cellulose synthase (UDP-forming): RSP_0333.
* Cellobiose <=> D-Glucose. Cellobiose + H2O <=> 2 D-Glucose (R00306, EC 3.2.1.21). Catalysed by beta-glucosidase: RSP_2874.
* Cellulose <=> Cellodextrin. Cellulose + H2O <=> Cellulose + Cellodextrin (R11307, EC 3.2.1.4). Catalysed by endoglucanase: RSP_0157.
* Cellodextrin <=> Cellobiose. Cellodextrin + (n-2) H2O <=> (n-2) D-Glucose + Cellobiose (R02887, EC 3.2.1.21). Catalysed by beta-glucosidase: RSP_2874.
* Cellodextrin <=> Cellobiose (R11308, EC 3.2.1.4). Catalysed by endoglucanase: RSP_0157.

The pathway described above: Metabolic pathways - Cereibacter sphaeroides 2.4.1
KEGG pathway rsp01100
